One subsystem of SRR9205642.asm1 (Gibbons-Lab/2021_microbiome_course_data), a genome-scale metabolic model of an organism or community that the file does not name: 121 reactions and 103 genes.
The model file names no subsystems; reactions are grouped by the subsystem or pathway that their identifiers have in BiGG, VMH, KEGG or MetaCyc, so a group may be only a fragment of its pathway.

- 3-Hydroxypropanal + H+ + NADPH <=> 1,3-Propanediol + NADP+ in the cytosol. 1,3-propanediol dehydrogenase, encoded by k141_14_82.
- 2-Dehydro-D-gluconate + H+ + NADH => D-Gluconate + NAD+ in the cytosol. 2-dehydro-D-gluconate reductase (NADH), encoded by k141_34_21. Rhea 27910, 27911; MetaNetX MNXR94783.
- D-Gluconate + NAD+ <=> 5-Dehydro-D-gluconate + H+ + NADH in the cytosol. 5-keto-D-gluconate 5-reductase, encoded by k141_0_6.
- 5-Dehydro-D-gluconate + H+ + NADPH => D-Gluconate + NADP+ in the cytosol. 5-dehydro-D-gluconate reductase (EC 1.1.1.69), encoded by k141_0_6. Rhea 23936, 23937; KEGG R01740; MetaNetX MNXR95065.
- ATP + D-Gluconate => 6-Phospho-D-gluconate + ADP + H+ in the cytosol. Gluconokinase (EC 2.7.1.12), encoded by k141_29_72. Rhea 19433, 19434; KEGG R01737; MetaNetX MNXR100390.
- 5-Dehydro-D-gluconate + H+ + NADH <=> L-Idonate + NAD+ in the cytosol. L-idonate 5-dehydrogenase (EC 1.1.1.264, 1.1.1.366), no gene assigned. Rhea 21172, 21173; KEGG R05683; MetaNetX MNXR100801.
- 2-Dehydro-D-gluconate + H+ + NADPH => D-Gluconate + NADP+ in the cytosol. 2-dehydro-D-gluconate reductase (NADPH) (EC 1.1.1.215), encoded by k141_34_21. Rhea 16653, 16654; KEGG R01739; MetaNetX MNXR94784.
- 1,4-alpha-D-glucan => Maltohexaose in the cytosol. Alpha-amylase, encoded by k141_44_382. MetaNetX MNXR95153.
- Maltose + Maltohexaose => D-Glucose + Maltoheptaose in the cytosol. Amylomaltase (maltohexaose) (EC 2.4.1.25), encoded by k141_40_85. MetaNetX MNXR95803.
- D-Glucose <=> D-Fructose in the cytosol. Xylose isomerase (EC 5.3.1.5), encoded by k141_37_611. Rhea 28546, 28547; KEGG R00307; MetaNetX MNXR105254.
- ATP + D-Fructose => ADP + D-Fructose 6-phosphate + H+ in the cytosol. Hexokinase (D-fructose:ATP) (EC 2.7.1.1, 2.7.1.4), encoded by k141_14_200 or k141_25_3 or k141_30_42 or k141_49_49. KEGG R00867; MetaNetX MNXR100614.
- D-Fructose 6-phosphate + H2O => D-Fructose + Phosphate in the cytosol. D-fructose 6-phosphate phosphatase, encoded by k141_29_38 or k141_34_110. MetaNetX MNXR99077.
- D-Mannose 6-phosphate <=> D-Fructose 6-phosphate in the cytosol. Mannose-6-phosphate isomerase (EC 5.3.1.8), encoded by k141_40_240 or k141_44_158 or k141_49_149. KEGG R01819; MetaNetX MNXR101382.
- H2O + Maltoheptaose => D-Glucose + Maltohexaose in the cytosol. Maltodextrin glucosidase (maltoheptaose) (EC 3.2.1.20), encoded by k141_21_77 or k141_44_382. MetaNetX MNXR101623.
- H2O + Maltohexaose => D-Glucose + Maltopentaose in the cytosol. Maltodextrin glucosidase (maltohexaose) (EC 3.2.1.20), encoded by k141_21_77 or k141_44_382. MetaNetX MNXR101622.
- Maltose + Maltopentaose => D-Glucose + Maltohexaose in the cytosol. Amylomaltase (maltopentaose) (EC 2.4.1.25), encoded by k141_40_85. MetaNetX MNXR95802.
- Maltohexaose + Phosphate <=> D-Glucose 1-phosphate + Maltopentaose in the cytosol. Maltodextrin phosphorylase (maltohexaose) (EC 2.4.1.1), encoded by k141_14_9. Rhea 29683, 29684; MetaNetX MNXR101633.
- Maltopentaose + Phosphate <=> D-Glucose 1-phosphate + Maltotetraose in the cytosol. Maltodextrin phosphorylase (maltopentaose) (EC 2.4.1.1), encoded by k141_14_9. Rhea 29647, 29648; MetaNetX MNXR101632.
- Maltoheptaose + Phosphate <=> D-Glucose 1-phosphate + Maltohexaose in the cytosol. Maltodextrin phosphorylase (maltoheptaose) (EC 2.4.1.1), encoded by k141_14_9. MetaNetX MNXR101634.
- D-Glucose 1-phosphate <=> D-Glucose 6-phosphate in the cytosol. Phosphoglucomutase (EC 5.4.2.2, 5.4.2.5, 5.4.2.8), encoded by k141_17_53 or k141_17_579 or k141_34_2 or k141_40_100 or k141_40_39. KEGG R08639; MetaNetX MNXR102548.
- Alpha-D-Galactose 1-phosphate + UDPglucose <=> D-Glucose 1-phosphate + UDPgalactose in the cytosol. UDPglucose--hexose-1-phosphate uridylyltransferase (EC 2.7.7.12), no gene assigned. Rhea 13989, 13990; KEGG R00955; MetaNetX MNXR143436.
- UDPglucose <=> UDPgalactose in the cytosol. UDPglucose 4-epimerase (EC 5.1.3.2), encoded by k141_14_142 or k141_17_532 or k141_37_431 or k141_44_189 or k141_44_87. Rhea 22168, 22169; KEGG R00291; MetaNetX MNXR143428.
- Maltose + Maltotetraose => D-Glucose + Maltopentaose in the cytosol. Amylomaltase (maltotetraose) (EC 2.4.1.25), encoded by k141_40_85. MetaNetX MNXR95801.
- H2O + Maltopentaose => D-Glucose + Maltotetraose in the cytosol. Maltodextrin glucosidase (maltopentaose) (EC 3.2.1.20, 3.2.1.74), encoded by k141_21_77 or k141_44_382. MetaNetX MNXR101621.
- H2O + Maltotetraose => D-Glucose + Maltotriose in the cytosol. Maltodextrin glucosidase (maltotetraose), encoded by k141_21_77 or k141_44_382. MetaNetX MNXR101620.
- Maltose + Maltotriose => D-Glucose + Maltotetraose in the cytosol. Amylomaltase (maltotriose) (EC 2.4.1.25), encoded by k141_40_85. MetaNetX MNXR95800.
- H2O + Maltotriose => D-Glucose + Maltose in the cytosol. Maltodextrin glucosidase (maltotriose) (EC 3.2.1.20), encoded by k141_21_77 or k141_44_382. MetaNetX MNXR101619.
- Trehalose <=> Maltose in the cytosol. Maltose trehalose isomerase (EC 5.4.99.16), encoded by k141_44_434. Rhea 15145, 15146; KEGG R01557, R06218; MetaNetX MNXR101757.
- 1,4-alpha-D-glucan => Maltohexaose in the periplasm. Alpha-amylase (periplasm), encoded by k141_30_1. MetaNetX MNXR95153.
- N-acetylmuramate 6-phosphate + H2O => N-Acetyl-D-glucosamine 6-phosphate + D-Lactate in the cytosol. N-acetylmuramate 6-phosphate hydrolase (EC 4.2.1.126), encoded by k141_17_171. Rhea 26410, 26411; KEGG R08555; MetaNetX MNXR95273.
- N-Acetyl-D-glucosamine 6-phosphate + H2O => Acetate + D-Glucosamine 6-phosphate in the cytosol. N-acetylglucosamine-6-phosphate deacetylase (EC 3.5.1.25), encoded by k141_44_286 or k141_44_98. Rhea 22936, 22937; KEGG R02059; MetaNetX MNXR95528.
- D-Glucosamine 6-phosphate + H2O => D-Fructose 6-phosphate + Ammonium in the cytosol. Glucosamine-6-phosphate deaminase (EC 3.5.99.6), encoded by k141_16_119. KEGG R00765; MetaNetX MNXR99905.
- N-Acetylneuraminate => N-Acetyl-D-mannosamine + Pyruvate in the cytosol. N-Acetylneuraminate lyase (EC 4.1.3.3), encoded by k141_47_12 or k141_49_48. Rhea 23296, 23297; KEGG R01811; MetaNetX MNXR95296.
- Methylisocitrate <=> Pyruvate + Succinate in the cytosol. Methylisocitrate lyase (EC 4.1.3.30), encoded by k141_37_27. Rhea 16809, 16810; KEGG R00409; MetaNetX MNXR101415.
- 3-Methylbutanoic acid + Succinyl-CoA <=> Isovaleryl-CoA + Succinate in the cytosol. 3-oxoacid CoA-transferase (Succinyl-CoA: 3-methylbutanoate), encoded by k141_11_77. MetaNetX MNXR102149.
- FAD + Isovaleryl-CoA <=> 3-Methylbut-2-enoyl-CoA + FADH2 in the cytosol. 3-Methylbutanoyl-CoA:(acceptor) 2,3-oxidoreductase (EC 1.3.8.4, 1.3.8.7, 1.3.99.10), encoded by k141_44_28. Rhea 12276, 12277; KEGG R04095; MetaNetX MNXR95318.
- Propanoyl-CoA + Succinate => Propionate (n-C3:0) + Succinyl-CoA in the cytosol. Propanoyl-CoA: succinate CoA-transferase (EC 2.8.3.1), encoded by k141_11_77. MetaNetX MNXR103103.
- ATP + CoA + Propionate (n-C3:0) => ADP + Phosphate + Propanoyl-CoA in the cytosol. Acetate-CoA ligase (ADP-forming) (EC 6.2.1.13), encoded by k141_17_257. MetaNetX MNXR95221.
- H2O + Oxaloacetate + Propanoyl-CoA => 2-Methylcitrate + CoA + H+ in the cytosol. 2-methylcitrate synthase (EC 2.3.3.5), encoded by k141_40_159. Rhea 23780, 23781; KEGG R00931; MetaNetX MNXR101417.
- 2-Methylcitrate => Cis-2-Methylaconitate + H2O in the cytosol. 2-methylcitrate dehydratase (EC 4.2.1.79), no gene assigned. Rhea 17725, 17726; KEGG R04424; MetaNetX MNXR101413.
- Cis-2-Methylaconitate + H2O <=> Methylisocitrate in the cytosol. 2-methylisocitrate dehydratase (EC 4.2.1.99), encoded by k141_40_157. Rhea 17941, 17942; KEGG R04425; MetaNetX MNXR101580.
- Phosphate + Propanoyl-CoA => CoA + Propanoyl phosphate in the cytosol. Phosphate acetyltransferase (EC 2.3.1.222, 2.3.1.8), encoded by k141_17_222 or k141_40_290. Rhea 28046, 28047; KEGG R00921; MetaNetX MNXR102416.
- ADP + Propanoyl phosphate <=> ATP + Propionate (n-C3:0) in the cytosol. Propionate kinase (EC 2.7.2.15), encoded by k141_17_223. MetaNetX MNXR95897.
- Succinyl-CoA => (S)-Methylmalonyl-CoA in the cytosol. Methylmalonyl-CoA mutase, encoded by k141_40_113. MetaNetX MNXR101660.
- H+ + (S)-Methylmalonyl-CoA => CO2 + Propanoyl-CoA in the cytosol. Methylmalonyl-CoA decarboxylase (EC 4.1.1.41, 4.1.1.9), encoded by k141_49_183. Rhea 21396, 21397; KEGG R00923; MetaNetX MNXR101656.
- (R)-Methylmalonyl-CoA <=> (S)-Methylmalonyl-CoA in the cytosol. Methylmalonyl-CoA epimerase (EC 5.1.99.1), encoded by k141_44_461. Rhea 20553, 20554; KEGG R02765; MetaNetX MNXR101657.
- Succinyl-CoA => (R)-Methylmalonyl-CoA in the cytosol. Methylmalonyl-CoA mutase (EC 5.4.99.2), encoded by k141_40_113 or (k141_40_112 and k141_40_113). Rhea 22888, 22889; KEGG R00833; MetaNetX MNXR101661.
- D-Glyceraldehyde + H+ + NADH <=> Glycerol + NAD+ in the cytosol. Alcohol dehydrogenase (glycerol) (EC 1.1.1.21, 1.1.1.72), encoded by k141_17_21 or k141_34_132. Rhea 30027, 30028; KEGG R01036; MetaNetX MNXR95709.
- ATP + Glycerol => ADP + Glycerol 3-phosphate + H+ in the cytosol. Glycerol kinase (EC 2.7.1.30), encoded by k141_17_23. Rhea 21644, 21645; KEGG R00847; MetaNetX MNXR100348.
- Glycerol 3-phosphate + NADP+ <=> Dihydroxyacetone phosphate + H+ + NADPH in the cytosol. Glycerol-3-phosphate dehydrogenase (NADP) (EC 1.1.1.94), encoded by k141_40_103. Rhea 11096, 11097; KEGG R00844; MetaNetX MNXR99877.
- Dihydroxyacetone phosphate + H2O => Dihydroxyacetone + Phosphate in the cytosol. Alkaline phosphatase (EC 3.1.3.1, 3.1.3.2), encoded by k141_17_224 or k141_25_8 or k141_44_121. Rhea 51728, 51729; KEGG R01010; MetaNetX MNXR95764.
- Dihydroxyacetone + Phosphoenolpyruvate => Dihydroxyacetone phosphate + Pyruvate in the cytosol. Dihydroxyacetone phosphotransferase (EC 2.7.1.121), encoded by k141_14_185. Rhea 18381, 18382; KEGG R01012; MetaNetX MNXR97364.
- L-Fuculose 1-phosphate <=> Dihydroxyacetone phosphate + L-Lactaldehyde in the cytosol. L-fuculose 1-phosphate aldolase (EC 4.1.2.17), no gene assigned. Rhea 12933, 12934; KEGG R02262; MetaNetX MNXR99470.
- L-Rhamnulose 1-phosphate <=> Dihydroxyacetone phosphate + L-Lactaldehyde in the cytosol. Rhamnulose-1-phosphate aldolase (EC 4.1.2.19), encoded by k141_17_23. Rhea 19689, 19690; KEGG R02263; MetaNetX MNXR104043.
- D-Tagatose 1,6-biphosphate <=> Dihydroxyacetone phosphate + Glyceraldehyde 3-phosphate in the cytosol. Tagatose-bisphosphate aldolase (EC 4.1.2.40), encoded by k141_30_5. Rhea 22948, 22949; KEGG R01069; MetaNetX MNXR104798.
- H+ + L-Lactaldehyde + NADH <=> (S)-Propane-1,2-diol + NAD+ in the cytosol. Lacaldehyde reductase (S-propane-1,2-diol forming) (EC 1.1.1.77), encoded by k141_17_21 or k141_34_132. Rhea 15933, 15934; KEGG R02258; MetaNetX MNXR95714.
- Glycerol 3-phosphate + H2O => Glycerol + Phosphate in the cytosol. Glycerol-3-phosphatase (EC 3.1.3.2, 3.1.3.21), encoded by k141_34_110. KEGG R00841; MetaNetX MNXR99894.
- Butanol + NAD+ <=> Butanal + H+ + NADH in the cytosol. Alcohol dehydrogenase (butanol) (EC 1.1.1.-), encoded by k141_17_21. Rhea 33199, 33200; KEGG R03544; MetaNetX MNXR95728.
- Butanal + H2O + NAD+ => Butyrate (n-C4:0) + 2 H+ + NADH in the cytosol. Aldehyde dehydrogenase (butanal, NAD), no gene assigned. MetaNetX MNXR95755.
- Acetyl-CoA + Butyrate (n-C4:0) => Acetate + Butanoyl-CoA in the cytosol. Acetyl-CoA:butyrate-CoA transferase (EC 2.8.3.8), no gene assigned. MetaNetX MNXR96217.
- H2O + NADP+ + Propanal => 2 H+ + NADPH + Propionate (n-C3:0) in the cytosol. Aldehyde dehydrogenase (propanal, NADP), encoded by k141_14_82. MetaNetX MNXR95754.
- Allantoate + 2 H2O + 2 H+ => CO2 + 2 Ammonium + (-)-Ureidoglycolate in the cytosol. Allantoate amidohydrolase (EC 3.5.3.9), no gene assigned. Rhea 32279, 32280; MetaNetX MNXR95768.
- D Arabinose <=> D-Ribulose in the cytosol. L-fucose isomerase (EC 5.3.1.3), encoded by k141_17_20. Rhea 13849, 13850; KEGG R01577; MetaNetX MNXR95909.
- L-Arabinose <=> L-Ribulose in the cytosol. L-arabinose isomerase (EC 5.3.1.4, 5.3.1.5), no gene assigned. MetaNetX MNXR95922.
- ATP + L-Ribulose => ADP + H+ + L-Ribulose 5-phosphate in the cytosol. L-ribulokinase (L-ribulose) (EC 2.7.1.16), encoded by k141_37_610. Rhea 22072, 22073; KEGG R02439; MetaNetX MNXR103433.
- L-Ribulose 5-phosphate <=> D-Xylulose 5-phosphate in the cytosol. L-ribulose-phosphate 4-epimerase (EC 5.1.3.4), encoded by k141_40_35. Rhea 22368, 22369; KEGG R05850; MetaNetX MNXR103434.
- Cyclic diguanosine monophosphate + H2O => 5-Phosphoguanylyl(3->5)guanosine + H+ in the cytosol. 3,5-cyclic-nucleotide phosphodiesterase, encoded by k141_17_199 or k141_17_310 or k141_29_47 or k141_37_432 or k141_49_214. MetaNetX MNXR96524.
- 2,5-diketo-D-gluconate + H+ + NADPH => 2-Dehydro-L-gulonate + NADP+ in the cytosol. 2,5-diketo-D-gluconate reductase, encoded by k141_37_372 or k141_37_392. MetaNetX MNXR97489.
- 2-Dehydro-L-gulonate + H+ + NADH => D-Gluconate + NAD+ in the cytosol. 2-Dehydro-L-gulonate reductase to gluconate (NADH), encoded by k141_34_21. MetaNetX MNXR94785.
- 2-Dehydro-L-gulonate + H+ + NADPH => D-Gluconate + NADP+ in the cytosol. 2-Dehydro-L-gulonate reductase to gluconate (NADPH), encoded by k141_34_21. MetaNetX MNXR94786.
- 2-Dehydro-L-gulonate + H+ + NADH => L-Idonate + NAD+ in the cytosol. 2-dehydro-L-gulonate reductase (NADH), encoded by k141_34_21. MetaNetX MNXR94787.
- 2-Dehydro-L-gulonate + H+ + NADPH => L-Idonate + NADP+ in the cytosol. 2-dehydro-L-gulonate reductase (NADPH), encoded by k141_34_21. MetaNetX MNXR94788.
- 2,5-diketo-D-gluconate + H+ + NADH => 5-Dehydro-D-gluconate + NAD+ in the cytosol. 2,5-diketo-D-gluconate reductase (NADH), encoded by k141_34_21. Rhea 30103, 30104; MetaNetX MNXR97490.
- 2,5-diketo-D-gluconate + H+ + NADPH => 5-Dehydro-D-gluconate + NADP+ in the cytosol. 2,5-diketo-D-gluconate reductase (NADPH) (EC 1.1.1.215), encoded by k141_34_21. Rhea 27634, 27635; KEGG R08879; MetaNetX MNXR97491.
- ATP + Deoxyribose => 2-Deoxy-D-ribose 5-phosphate + ADP + H+ in the cytosol. Deoxyribokinase (EC 2.7.1.15), encoded by k141_30_42. KEGG R02750; MetaNetX MNXR97781.
- 2-Deoxy-D-ribose 5-phosphate => Acetaldehyde + Glyceraldehyde 3-phosphate in the cytosol. Deoxyribose-phosphate aldolase (EC 4.1.2.4), encoded by k141_7_15. Rhea 12821, 12822; KEGG R01066; MetaNetX MNXR97787.
- Acetaldehyde + H2O + NADP+ => Acetate + 2 H+ + NADPH in the cytosol. Aldehyde dehydrogenase (acetaldehyde, NADP) (EC 1.2.1.-, 1.2.1.4, 1.2.1.5), encoded by k141_14_82 or k141_49_144. Rhea 25298, 25299; KEGG R00711; MetaNetX MNXR95750.
- D-tartrate => H2O + Oxaloacetate in the cytosol. D(-)-tartrate dehydratase (EC 4.2.1.81), encoded by k141_17_390. Rhea 18289, 18290; KEGG R00340; MetaNetX MNXR97802.
- D-Fructose 1-phosphate + H2O => D-Fructose + Phosphate in the cytosol. D-fructose 1-phosphate phosphatase, encoded by k141_29_38 or k141_34_110.
- L-Fucose <=> L-fuculose in the cytosol. L-fucose isomerase (EC 5.3.1.3), encoded by k141_17_20. MetaNetX MNXR99468.
- ATP + L-fuculose => ADP + L-Fuculose 1-phosphate + H+ in the cytosol. L-fuculokinase (EC 2.7.1.51), no gene assigned. Rhea 12376, 12377; KEGG R03241; MetaNetX MNXR99469.
- H2O + Sucrose 6-phosphate => D-Fructose + D-Glucose 6-phosphate in the cytosol. Beta-fructofuranosidase (EC 3.2.1.26), encoded by k141_11_3 or k141_30_44. KEGG R03921; MetaNetX MNXR99590.
- Glycerol 2-phosphate + H2O => Glycerol + Phosphate in the cytosol. Glycerol-2-phosphate phosphatase (EC 3.1.3.19), encoded by k141_2_56. Rhea 13105, 13106; KEGG R01043; MetaNetX MNXR99852.
- Glycerol 2-phosphate + H2O => Glycerol + Phosphate in the periplasm. Glycerol 2-phosphate phosphatase (periplasmic) (EC 3.1.3.19), encoded by k141_25_8. Rhea 13105, 13106; KEGG R01043; MetaNetX MNXR99852.
- Beta D-Galactose => D-Galactose in the periplasm. Aldose-1-epimerase (EC 5.1.3.3), encoded by k141_17_112. Rhea 28675, 28676; MetaNetX MNXR99987.
- H2O + Melibiose => D-Galactose + D-Glucose in the cytosol. A-galactosidase (melibiose) (EC 3.2.1.22), encoded by k141_17_276 or k141_21_77. MetaNetX MNXR138470.
- ATP + D-Galactose <=> ADP + Alpha-D-Galactose 1-phosphate + H+ in the cytosol. Galactokinase (EC 2.7.1.6), encoded by k141_49_152. Rhea 13553, 13554; KEGG R01092; MetaNetX MNXR99985.
- D-Galacturonate <=> D-Tagaturonate in the cytosol. Glucuronate isomerase (D-galacturonate) (EC 5.3.1.12), encoded by k141_37_641. KEGG R01983; MetaNetX MNXR100469.
- Hydroxypyruvate <=> 2-Hydroxy-3-oxopropanoate in the cytosol. Hydroxypyruvate isomerase (EC 5.3.1.22), no gene assigned. Rhea 11952, 11953; KEGG R01394; MetaNetX MNXR100692.
- H+ + Hydroxypyruvate + NADH => (R)-Glycerate + NAD+ in the cytosol. Hydroxypyruvate reductase (NADH) (EC 1.1.1.26, 1.1.1.29, 1.1.1.81), encoded by k141_29_60 or k141_34_21 or k141_37_160 or k141_58_146. Rhea 17905, 17906; KEGG R01388; MetaNetX MNXR100325.
- H+ + Hydroxypyruvate + NADPH => (R)-Glycerate + NADP+ in the cytosol. Hydroxypyruvate reductase (NADPH) (EC 1.1.1.79, 1.1.1.81), encoded by k141_29_60 or k141_34_21 or k141_37_160. Rhea 18657, 18658; KEGG R01392; MetaNetX MNXR100336.
- H2O + Lactose => D-Galactose + D-Glucose in the cytosol. B-galactosidase (EC 3.2.1.108, 3.2.1.23), encoded by k141_17_450 or k141_2_39 or k141_44_418. Rhea 10076, 10077; KEGG R01100, R06114; MetaNetX MNXR101000.
- H2O + Lactose => D-Galactose + D-Glucose in the periplasm. B-galactosidase (EC 3.2.1.108, 3.2.1.23), encoded by k141_17_144 or k141_2_39. Rhea 10076, 10077; KEGG R01100, R06114; MetaNetX MNXR101000.
- D-Malate + NAD+ => CO2 + NADH + Pyruvate in the cytosol. Malate decarboxylating oxidoreductase (decarboxylating) (EC 1.1.1.83), encoded by k141_44_91. Rhea 18365, 18366; KEGG R00215; MetaNetX MNXR101339.
- D-Mannonate + NAD+ <=> D-Fructuronate + H+ + NADH in the cytosol. Mannonate oxidoreductase (EC 1.1.1.57), no gene assigned. Rhea 15729, 15730; KEGG R02454; MetaNetX MNXR101389.
- D-Glucuronate <=> D-Fructuronate in the cytosol. Glucuronate isomerase (D-glucuronate) (EC 5.3.1.12), encoded by k141_37_641. Rhea 13049, 13050; KEGG R01482; MetaNetX MNXR100468.
- H2O + 2(alpha-D-Mannosyl-6-phosphate)-D-glycerate => (R)-Glycerate + D-Mannose 6-phosphate in the cytosol. 2-O-alpha-mannosyl-6-phosphate-D-glycerate hydrolase (EC 3.2.1.170), encoded by k141_17_100. KEGG R09645; MetaNetX MNXR101397.
- H2O + D-Mannose 6-phosphate => D-Mannose + Phosphate in the cytosol. Mannose 6-phosphate phosphatase, encoded by k141_29_38 or k141_34_110. Rhea 28554, 28555; MetaNetX MNXR101671.
- ATP + D-Mannose => ADP + H+ + D-Mannose 6-phosphate in the cytosol. Hexokinase (D-mannose:ATP) (EC 2.7.1.1, 2.7.1.7), encoded by k141_14_200. Rhea 11028, 11029; KEGG R01326; MetaNetX MNXR95795.
- D-Mannose 1-phosphate <=> D-Mannose 6-phosphate in the cytosol. Phosphomannomutase (EC 5.4.2.8), encoded by k141_34_2 or k141_34_44 or k141_40_39. Rhea 11140, 11141; KEGG R01818; MetaNetX MNXR101729.
- H2O + 1-O-methyl-Beta-D-glucuronate => D-Glucuronate + Methanol in the cytosol. 1-O-Methyl-Beta-D-glucuronidase, encoded by k141_37_162.
- Methanol + NAD+ <=> Formaldehyde + H+ + NADH in the cytosol. Alcohol dehydrogenase (methanol) (EC 1.1.1.244), encoded by k141_17_21 or k141_34_132 or k141_34_169. Rhea 19401, 19402; KEGG R00605; MetaNetX MNXR95708.
- D-Mannonate => 2-Dehydro-3-deoxy-D-gluconate + H2O in the cytosol. D-mannonate hydrolyase (EC 4.2.1.8), encoded by k141_29_18. Rhea 20097, 20098; KEGG R05606; MetaNetX MNXR138624.
- 2-Dehydro-3-deoxy-D-gluconate + ATP => 2-Dehydro-3-deoxy-D-gluconate 6-phosphate + ADP + H+ in the cytosol. 2-dehydro-3-deoxygluconokinase (EC 2.7.1.178, 2.7.1.45), encoded by k141_14_31. Rhea 14797, 14798; KEGG R01541; MetaNetX MNXR138209.
- 2-Oxobutanoate + CoA => Formate + Propanoyl-CoA in the cytosol. 2-Oxobutanoate formate lyase (EC 2.3.1.54), encoded by k141_2_49 or k141_2_50 or k141_34_86 or (k141_2_49 and k141_2_50) or (k141_34_86 and k141_34_87). Rhea 28054, 28055; KEGG R06987; MetaNetX MNXR102135.
- ATP + D-Tagatose 6-phosphate => ADP + H+ + D-Tagatose 1,6-biphosphate in the cytosol. Phosphofructokinase (EC 2.7.1.11, 2.7.1.144, 2.7.1.56), encoded by k141_29_55 or k141_40_163. Rhea 12420, 12421; KEGG R03236; MetaNetX MNXR102509.
- H+ + D-Lactaldehyde + NADPH => (R)-Propane-1,2-diol + NADP+ in the cytosol. Propane-1,2-diol:NADP+ 1-oxidoreductase (EC 1.1.1), encoded by k141_17_538 or k141_18_21 or k141_37_372. MetaNetX MNXR103108.
- Alpha-D-Ribose 1-phosphate <=> Alpha-D-Ribose 5-phosphate in the cytosol. Phosphopentomutase (EC 5.4.2.2, 5.4.2.7), encoded by k141_34_2 or k141_40_39. MetaNetX MNXR103115.
- H2O + Alpha-D-Ribose 5-phosphate => Phosphate + D-Ribose in the cytosol. Ribose 5-phosphate phosphatase, encoded by k141_29_38 or k141_34_110. MetaNetX MNXR103410.
- ATP + D-Ribose => ADP + H+ + Alpha-D-Ribose 5-phosphate in the cytosol. Ribokinase (EC 2.7.1.15), encoded by k141_30_42. MetaNetX MNXR103431.
- H2O + Alpha-D-Ribose 5-phosphate => Phosphate + D-Ribose in the periplasm. Ribose 5-phosphate phosphatase, encoded by k141_25_8. MetaNetX MNXR103410.
- L-Rhamnose <=> L-Rhamnulose in the cytosol. L-rhamnose isomerase (EC 5.3.1.14), no gene assigned. Rhea 23160, 23161; KEGG R02437; MetaNetX MNXR104038.
- ATP + L-Rhamnulose => ADP + H+ + L-Rhamnulose 1-phosphate in the cytosol. Rhamnulokinase (EC 2.7.1.5), encoded by k141_17_23. Rhea 20117, 20118; KEGG R03014; MetaNetX MNXR104039.
- H2O + Sucrose => D-Fructose + D-Glucose in the cytosol. Sucrose hydrolyzing enzyme (EC 2.4.1.10, 2.4.1.4, 2.4.1.9, 3.2.1.10, 3.2.1.20, 3.2.1.26, 3.2.1.48), encoded by k141_11_3 or k141_44_382. KEGG R00801, R06087; MetaNetX MNXR104638.
- H2O + Alpha,alpha'-Trehalose 6-phosphate => D-Glucose 6-phosphate + D-Glucose in the cytosol. Trehalose-6-phosphate hydrolase (EC 3.2.1.122, 3.2.1.93), encoded by k141_30_1 or k141_30_10 or k141_44_434. Rhea 23008, 23009; KEGG R00837, R06113; MetaNetX MNXR104925.
- H2O + UDPglucose => D-Glucose 1-phosphate + 2 H+ + UMP in the periplasm. UDPglucose pyrophosphohydrolase (EC 3.6.1.45, 3.6.1.8, 3.6.1.9), encoded by k141_17_290. Rhea 29555, 29556; KEGG R00287; MetaNetX MNXR143430.
- FAD + Pentanoyl-CoA <=> FADH2 + Pent-2-enoyl-CoA in the cytosol. Acyl-CoA dehydrogenase (pentanoyl-CoA), encoded by k141_44_28. Rhea 43456, 43457; MetaNetX MNXR105196.
- D-Xylose <=> D-Xylulose in the cytosol. Xylose isomerase (EC 5.3.1.5), encoded by k141_37_611. Rhea 22816, 22817; KEGG R01432; MetaNetX MNXR105253.
- ATP + D-Xylulose => ADP + H+ + D-Xylulose 5-phosphate in the cytosol. Xylulokinase (EC 2.7.1.17), encoded by k141_37_610. Rhea 10964, 10965; KEGG R01639; MetaNetX MNXR105255.
- ATP + CoA + Phenylacetic acid => AMP + Phenylacetyl-CoA + Diphosphate in the cytosol. Phenylacetate-CoA ligase (EC 6.2.1.30), encoded by k141_14_114. Rhea 20956, 20957; KEGG R02539; MetaNetX MNXR102315.
- H2O + Phenylacetyl-CoA => CoA + H+ + Phenylacetic acid in the cytosol. Phenylacetyl-CoA thioesterase, no gene assigned.

Subsystem: Alternate Carbon Metabolism